Organism: Homo sapiens
Category: Metabolic

## Summary
A triglyceride (TG, triacylglycerol, TAG, or triacylglyceride) is an ester derived from glycerol and three fatty acids. Triglycerides are the main constituents of body fat in humans and other animals, as well as vegetable fat. They are also present in the blood to enable the bidirectional transference of adipose fat and blood glucose from the liver, and are a major component of human skin oils. (Wikipedia) De novo biosynthesis of triglycerides is also known as the phosphatidic acid pathway, and it is mainly associated with the liver and adipose tissue. All membrane-localized enzymes are coloured dark green in the image. First, dihydroxyacetone phosphate (or glycerone phosphate) from glycolysis is used by the cytosolic enzyme glycerol-3-phosphate dehydrogenase [NAD(+)] to synthesize sn-glycerol 3-phosphate. Second, the mitochondrial outer membrane enzyme glycerol-3-phosphate acyltransferase esterifies an acyl-group to the sn-1 position of sn-glycerol 3-phosphate to form 1-acyl-sn-glycerol 3-phosphate (lysophosphatidic acid or LPA). The next three steps are localized to the endoplasmic reticulum membrane. The enzyme 1-acyl-sn-glycerol-3-phosphate acyltransferase converts LPA into phosphatidic acid (1,2-diacyl-sn-glycerol 3-phosphate) by esterifying an acyl-group to the sn-2 position of the glycerol backbone. Next, magnesium-dependent phosphatidate phosphatase catalyzes the conversion of phosphatidic acid into diacylglycerol. Last, the enzyme diacylglycerol O-acyltransferase synthesizes triacylglycerol from diacylglycerol and a fatty acyl-CoA.

## Reactions
1. NADH + Dihydroxyacetone phosphate + Hydrogen Ion => NAD + Glycerol 3-phosphate; catalyst: Glycerol-3-phosphate dehydrogenase [NAD(+)], cytoplasmic (GPD1)
2. Decanoyl-CoA + Glycerol 3-phosphate => Coenzyme A + LPA(10:0/0:0); catalyst: Glycerol-3-phosphate acyltransferase 1, mitochondrial (GPAM)
3. Eicosanoyl-CoA + LPA(10:0/0:0) => Coenzyme A + PA(10:0/20:0); catalyst: 1-acyl-sn-glycerol-3-phosphate acyltransferase alpha (AGPAT1)
4. Water + PA(10:0/20:0) => DG(10:0/20:0/0:0) + Phosphate; catalyst: Phosphatidate phosphatase LPIN1 (LPIN1)
5. DG(10:0/20:0/0:0) + Tetradecanoyl-CoA => Coenzyme A + TG(10:0/20:0/14:0); catalyst: Diacylglycerol O-acyltransferase 1 (DGAT1)

## Linked pathways
Glycolysis via Dihydroxyacetone phosphate

## Proteins
Glycerol-3-phosphate acyltransferase 1, mitochondrial (GPAM, Q9HCL2); Glycerol-3-phosphate dehydrogenase [NAD(+)], cytoplasmic (GPD1, P21695); 1-acyl-sn-glycerol-3-phosphate acyltransferase alpha (AGPAT1, Q99943); Diacylglycerol O-acyltransferase 1 (DGAT1, O75907); Phosphatidate phosphatase LPIN1 (LPIN1, Q14693)

## Metabolites
Coenzyme A; DG(10:0/20:0/0:0); Decanoyl-CoA; Dihydroxyacetone phosphate; Eicosanoyl-CoA; Glycerol 3-phosphate; Hydrogen Ion; LPA(10:0/0:0); NAD; NADH; PA(10:0/20:0); Phosphate; TG(10:0/20:0/14:0); Tetradecanoyl-CoA; Water

## References
PMID 18238778, PMID 21873652, PMID 16214399, PMID 8944226, PMID 24549054, PMID 7772607, PMID 14702039, PMID 17974005

Pathway: De Novo Triacylglycerol Biosynthesis TG(10:0/20:0/14:0) (SMP0026913, PW027788)